KBase model GCF_000172635.2: Cofactor and Prosthetic Group Biosynthesis
Organism: Alteromonas macleodii ATCC 27126
5 reactions and 5 genes.
The model file names no subsystems; reactions are grouped by the subsystem or pathway that their identifiers have in BiGG, VMH, KEGG or MetaCyc, so a group may be only a fragment of its pathway.

- S-Adenosyl-L-methionine + S + Dethiobiotin -> L-Methionine + H+ + BIOT + 5'-Deoxyadenosine in the cytosol. Biotin synthase (EC 2.8.1.6), encoded by MASE_RS06245.
- NADH + H+ + 2-C-methyl-D-erythritol2-4-cyclodiphosphate -> H2O + NAD + 1-Hydroxy-2-methyl-2-butenyl 4-diphosphate in the cytosol. 2C-methyl-D-erythritol 2,4 cyclodiphosphate dehydratase, encoded by MASE_RS12810.
- ATP + L-Tyrosine + L-Cysteine + 1-deoxy-D-xylulose5-phosphate -> H2O + CO2 + PPi + AMP + L-Alanine + 2 H+ + 4-Methyl-5--2-phosphoethyl-thiazole + 4-Hydroxy-benzylalcohol in the cytosol. thiazole phosphate synthesis, encoded by MASE_RS00470 and MASE_RS00460 and MASE_RS12870.
- H2O + NAD + AIR -> NADH + 2 Formate + 4 H+ + 4-Amino-5-phosphomethyl-2-methylpyrimidine in the cytosol. 4-amino-2-methyl-5-phosphomethylpyrimidine synthetase, no gene assigned.
- S-Adenosyl-L-methionine + 2-Demethylmenaquinone 8 -> S-Adenosyl-homocysteine + H+ + Menaquinone 8 in the cytosol. S-adenosylmethione:2-demethylmenaquinone methyltransferase, no gene assigned.

Genes: MASE_RS06245, MASE_RS12810, MASE_RS00470, MASE_RS00460, MASE_RS12870